A KEGG organism pathway
Organism: Wolbachia endosymbiont of Oryzaephilus surinamensis (Prokaryotes > Bacteria > Alphaproteobacteria > Wolbachia)
The steps and any description are KEGG's general ones. This genome's genes are matched to them by orthology.

[Reaction sequence 1]
(1) Pyruvate + Thiamin diphosphate => 2-(alpha-Hydroxyethyl)thiamine diphosphate. Pyruvate + Thiamin diphosphate <=> 2-(alpha-Hydroxyethyl)thiamine diphosphate + CO2 (R00014, EC 1.2.4.1). Catalysed by pyruvate dehydrogenase E1 component subunit alpha: pdhA (MJ631_02170); pyruvate dehydrogenase E1 component subunit beta: MJ631_03635.
(2) 2-(alpha-Hydroxyethyl)thiamine diphosphate + Enzyme N6-(lipoyl)lysine <=> [Dihydrolipoyllysine-residue acetyltransferase] S-acetyldihydrolipoyllysine + Thiamin diphosphate (R03270, EC 1.2.4.1). Catalysed by pyruvate dehydrogenase E1 component subunit alpha: pdhA; pyruvate dehydrogenase E1 component subunit beta: MJ631_03635.
(3) [Dihydrolipoyllysine-residue acetyltransferase] S-acetyldihydrolipoyllysine <=> Acetyl-CoA + Enzyme N6-(dihydrolipoyl)lysine. Acetyl-CoA + Enzyme N6-(dihydrolipoyl)lysine <=> CoA + [Dihydrolipoyllysine-residue acetyltransferase] S-acetyldihydrolipoyllysine (R02569, EC 2.3.1.12). Catalysed by pyruvate dehydrogenase E2 component (dihydrolipoyllysine-residue acetyltransferase): MJ631_07250.
  Alternative to steps 1-3: Pyruvate => Acetyl-CoA. Pyruvate + CoA + NAD+ <=> Acetyl-CoA + CO2 + NADH + H+ (R00209, EC 1.2.1.104). Catalysed by pyruvate dehydrogenase E1 component subunit alpha: pdhA; pyruvate dehydrogenase E1 component subunit beta: MJ631_03635; dihydrolipoyl dehydrogenase: lpdA (MJ631_05530), lpdA (MJ631_02145); pyruvate dehydrogenase E2 component (dihydrolipoyllysine-residue acetyltransferase): MJ631_07250.
(4) Enzyme N6-(dihydrolipoyl)lysine <=> Enzyme N6-(lipoyl)lysine. Enzyme N6-(dihydrolipoyl)lysine + NAD+ <=> Enzyme N6-(lipoyl)lysine + NADH + H+ (R07618, EC 1.8.1.4). Catalysed by dihydrolipoyl dehydrogenase: lpdA.

[Reaction sequence 2]
(1) (S)-Malate <=> Pyruvate + CO2. (S)-Malate + NADP+ <=> Pyruvate + CO2 + NADPH + H+ (R00216, EC 1.1.1.40). Catalysed by malate dehydrogenase (oxaloacetate-decarboxylating)(NADP+): MJ631_03930.
(2) Pyruvate <=> Phosphoenolpyruvate. ATP + Pyruvate + Orthophosphate <=> AMP + Phosphoenolpyruvate + Diphosphate (R00206, EC 2.7.9.1). Catalysed by pyruvate, orthophosphate dikinase: ppdK (MJ631_03990).

[Further reactions]
  Oxaloacetate <=> (S)-Malate. (S)-Malate + NAD+ <=> Oxaloacetate + NADH + H+ (R00342, EC 1.1.1.37). Catalysed by malate dehydrogenase: mdh (MJ631_04945).
  (S)-Malate <=> Fumarate. (S)-Malate <=> Fumarate + H2O (R01082, EC 4.2.1.2). Catalysed by fumarate hydratase, class II: fumC (MJ631_02995).

Name of this pathway: Pyruvate metabolism - Wolbachia endosymbiont of Oryzaephilus surinamensis
KEGG pathway ssiv00620
Class: Metabolism > Carbohydrate metabolism

[Modules complete in this genome]
  Pyruvate oxidation, pyruvate => acetyl-CoA (M00307)
  CAM (Crassulacean acid metabolism), light (M00169)
